Citric Acid Cycle in an organism or community that the file does not name
Subsystem of 31800 (SBRG/Pseudomonas_putida_GEMs), a genome-scale metabolic model of an organism or community that the file does not name. It holds 10 reactions and 14 genes.
The model file names no subsystems; reactions are grouped by the subsystem or pathway that their identifiers have in BiGG, VMH, KEGG or MetaCyc, so a group may be only a fragment of its pathway.

1. fumarase, EC 4.2.1.2
   Fumarate + H2O <-> L-Malate  (cytosol)
   Genes: PP_1755 or PP_0897

2. malate dehydrogenase, EC 1.1.1.37
   L-Malate + NAD+ <-> H+ + NADH + Oxaloacetate  (cytosol)
   Genes: mdh [PP_0654] or 12633_00729

3. citrate synthase, EC 2.3.3.1, 2.3.3.16, 2.3.3.3
   Acetyl-CoA + H2O + Oxaloacetate -> Citrate + CoA + H+  (cytosol)
   Genes: PP_4194

4. aconitase half reaction A Citrate hydro lyase, EC 4.2.1.3
   Citrate <-> Cis-Aconitate + H2O  (cytosol)
   Genes: PP_2112 or PP_2339

5. aconitase half reaction B Isocitrate hydro lyase, EC 4.2.1.3
   Cis-Aconitate + H2O <-> Isocitrate  (cytosol)
   Genes: PP_2339 or PP_2112

6. isocitrate dehydrogenase NADP, EC 1.1.1.42
   Isocitrate + NADP+ -> 2-Oxoglutarate + CO2 + NADPH  (cytosol)
   Genes: 12633_03614 or 12633_03615

7. 2 Oxoglutarate dehydrogenase, EC 1.2.1.52, 1.2.4.2, 1.8.1.4
   2-Oxoglutarate + CoA + NAD+ -> CO2 + NADH + Succinyl-CoA  (cytosol)
   Genes: 12633_03788

8. succinyl CoA synthetase ADP forming, EC 6.2.1.5
   ATP + CoA + Succinate <-> ADP + Phosphate + Succinyl-CoA  (cytosol)
   Genes: 12633_03785 or 12633_03784

9. Malate dehydrogenase ubiquinone 8 as acceptor, EC 1.1.99.16
   L-Malate + Ubiquinone-8 -> Oxaloacetate + Ubiquinol-8  (cytosol)
   Genes: PP_0751

10. Oxoglutarate dehydrogenase (dihydrolipoamide S-succinyltransferase), EC 2.3.1.61
   CoA + S Succinyldihydrolipoamide -> Dihydrolipoamide + Succinyl-CoA  (cytosol)
   Genes: PP_4188